mbry_add_bio_from_modelseed (xinlia/BuildGEM): Lysine biosynthesis
Organism: Methylocystis bryophila
11 reactions.
The model file names no subsystems; reactions are grouped by the subsystem or pathway that their identifiers have in BiGG, VMH, KEGG or MetaCyc, so a group may be only a fragment of its pathway.

1. 2,3,4,5-Tetrahydrodipicolinate:NAD+ oxidoreductase, EC 1.3.1.26
   tetrahydrodipicolinate + NAD => Dihydrodipicolinate + NADH + H+  (cytosol)

2. L-aspartate-4-semialdehyde hydro-lyase [adding pyruvate and cyclizing; (2S,4S)-4-hydroxy-2,3,4,5-tetrahydrodipicolinate-forming], EC 4.3.3.7
   Pyruvate + L-Aspartate4-semialdehyde => (2S,4S)-4-Hydroxy-2,3,4,5-tetrahydrodipicolinate + H2O + H+  (cytosol)

3. Succinyl-CoA:2,3,4,5-tetrahydropyridine-2,6-dicarboxylate N-succinyltransferase, EC 2.3.1.117
   H2O + Succinyl-CoA + tetrahydrodipicolinate => N-Succinyl-L-2-amino-6-oxopimelate + CoA  (cytosol)

4. N-Succinyl-L-2,6-diaminoheptanedioate:2-oxoglutarate amino-transferase, EC 2.6.1.17
   N-Succinyl-L-2,6-diaminopimelate + 2-Oxoglutarate <=> L-Glutamate + N-Succinyl-L-2-amino-6-oxopimelate  (cytosol)

5. N-Succinyl-LL-2,6-diaminoheptanedioate amidohydrolase, EC 3.5.1.18
   H2O + N-Succinyl-L-2,6-diaminopimelate => LL-2,6-Diaminopimelate + Succinate  (cytosol)

6. LL-2,6-Diaminoheptanedioate 2-epimerase, EC 5.1.1.7
   LL-2,6-Diaminopimelate <=> meso-2,6-Diaminopimelate  (cytosol)

7. meso-2,6-diaminoheptanedioate carboxy-lyase (L-lysine-forming), EC 4.1.1.20
   H+ + meso-2,6-Diaminopimelate => L-Lysine + CO2  (cytosol)

8. UDP-N-acetylmuramoyl-L-alanyl-D-glutamate:(L)-meso-2,6-diaminoheptanedioate gamma-ligase (ADP-forming), EC 6.3.2.13
   UDP-N-acetylmuramoyl-L-alanyl-D-glutamate + ATP + meso-2,6-Diaminopimelate => ADP + Phosphate + H+ + UDP-N-acetylmuramoyl-L-alanyl-D-gamma-glutamyl-meso-2-6-diaminopimelate  (cytosol)

9. UDP-N-acetylmuramoyl-L-alanyl-D-glutamyl-meso-2,6-diaminoheptanedioate:D-alanyl-D-alanine ligase(ADP-forming), EC 6.3.2.10, 6.3.2.15
   Ala-Ala + UDP-N-acetylmuramoyl-L-alanyl-D-gamma-glutamyl-meso-2-6-diaminopimelate + ATP => UDP-N-acetylmuramoyl-L-alanyl-D-glutamyl-6-carboxy-L-lysyl-D-alanyl- D-alanine + ADP + Phosphate + H+  (cytosol)

10. acetyl-CoA:2-oxoglutarate C-acetyltransferase (thioester-hydrolysing, carboxymethyl forming), EC 2.3.3.14, 4.1.3.21
   Homocitrate + CoA + H+ => H2O + Acetyl-CoA + 2-Oxoglutarate  (cytosol)

11. 2,3,4,5-Tetrahydrodipicolinate:NADP+ oxidoreductase, EC 1.3.1.26
   NADP + tetrahydrodipicolinate => NADPH + H+ + Dihydrodipicolinate  (cytosol)